N10-formyl-tetrahydrofolate biosynthesis in an organism or community that the file does not name
Subsystem of Rectum.out.p_ctg.gfa.seq.fa.len.circular.fa.179 (ParkinsonLab/ChickenGIT_modeling), a genome-scale metabolic model of an organism or community that the file does not name. It holds 10 reactions and 3 genes.

reaction | equation | compartment | EC | gene rule | PMID
5,10-methylenetetrahydrofolate:NADP+ oxidoreductase | NADP + 5-10-Methylenetetrahydrofolate <=> NADPH + 5-10-Methenyltetrahydrofolate | cytosol | 1.5.1.5 | Rectum_out_p_ctg_gfa_seq_fa_len_circular_164960_164130 | -
5,10-Methenyltetrahydrofolate 5-hydrolase(decyclizing) | H2O + 5-10-Methenyltetrahydrofolate <=> H+ + 10-Formyltetrahydrofolate | cytosol | 3.5.4.9 | Rectum_out_p_ctg_gfa_seq_fa_len_circular_164960_164130 | -
5,10-Methylenetetrahydrofolate:dUMP C-methyltransferase | 5-10-Methylenetetrahydrofolate + dUMP => Dihydrofolate + dTMP | cytosol | 2.1.1.45 | Rectum_out_p_ctg_gfa_seq_fa_len_circular_1098665_1099492 | -
TMDSf | 5-10-Methylenetetrahydrofolate + dUMP + FMNH2 <=> H+ + Tetrahydrofolate + dTMP + FMN | cytosol | 2.1.1.45 | Rectum_out_p_ctg_gfa_seq_fa_len_circular_1098665_1099492 | -
5,6,7,8-Tetrahydrofolate:NAD+ oxidoreductase | NAD + Tetrahydrofolate <=> H+ + NADH + Dihydrofolate | cytosol | 1.5.1.3, 1.5.1.4 | Rectum_out_p_ctg_gfa_seq_fa_len_circular_1099545_1100030 | -
5,6,7,8-Tetrahydrofolate:NADP+ oxidoreductase | NADP + Tetrahydrofolate <=> H+ + NADPH + Dihydrofolate | cytosol | 1.5.1.3, 1.5.1.4 | Rectum_out_p_ctg_gfa_seq_fa_len_circular_1099545_1100030 | -
Dihydrofolate:NAD+ oxidoreductase | NAD + Dihydrofolate <=> H+ + NADH + Folate | cytosol | 1.5.1.3, 1.5.1.4 | Rectum_out_p_ctg_gfa_seq_fa_len_circular_1099545_1100030 | -
Dihydrofolate:NADP+ oxidoreductase | H+ + NADPH + Folate => NADP + Dihydrofolate | cytosol | 1.5.1.3, 1.5.1.4 | Rectum_out_p_ctg_gfa_seq_fa_len_circular_1099545_1100030 | -
5,6,7,8-tetrahydrofolate:NADP+ oxidoreductase | 2 H+ + 2 NADPH + Folate => 2 NADP + Tetrahydrofolate | cytosol | 1.5.1.3, 1.5.1.4 | Rectum_out_p_ctg_gfa_seq_fa_len_circular_1099545_1100030 | -
5,6,7,8-Tetrahydrofolate:NAD+ oxidoreductase | 2 H+ + 2 NADH + Folate => 2 NAD + Tetrahydrofolate | cytosol | 1.5.1.3, 1.5.1.4 | Rectum_out_p_ctg_gfa_seq_fa_len_circular_1099545_1100030 | -

Genes: Rectum_out_p_ctg_gfa_seq_fa_len_circular_1099545_1100030, Rectum_out_p_ctg_gfa_seq_fa_len_circular_164960_164130, Rectum_out_p_ctg_gfa_seq_fa_len_circular_1098665_1099492